suberin monomers biosynthesis in an organism or community that the file does not name
Subsystem of Fischerella-sp-NIES-3754 (paromita98/RECONSTRUCTION-OF-GENOME-SCALE-METABOLIC-MODEL), a genome-scale metabolic model of an organism or community that the file does not name. It holds 54 reactions.

1. Butanoate:CoA ligase (AMP-forming) (rxn00873_c0), EC 6.2.1.3
   ATP + CoA + Butyrate → PPi + H+ + AMP + Butyryl-CoA  (cytosol)

2. 4-Coumarate:CoA ligase (AMP-forming) (rxn01182_c0), EC 6.2.1.12
   ATP + CoA + 4-Coumarate → PPi + H+ + AMP + 4-Coumaroyl-CoA  (cytosol)

3. Caffeate:CoA ligase (AMP-forming) (rxn01427_c0), EC 6.2.1.12
   ATP + CoA + Caffeate → PPi + H+ + AMP + Caffeoyl-CoA  (cytosol)

4. Ferulate:CoA ligase (AMP-forming) (rxn01571_c0), EC 6.2.1.12
   ATP + CoA + Ferulate → PPi + H+ + AMP + Feruloyl-CoA  (cytosol)

5. Feruloyl-CoA:tyramine N-(hydroxycinnamoyl)transferase (rxn01718_c0), EC 2.3.1.110
   Feruloyl-CoA + Tyramine → H+ + CoA + N-Feruloyltyramine  (cytosol)

6. Sinapate:CoA ligase (AMP-forming) (rxn01590_c0), EC 6.2.1.12
   ATP + CoA + Sinapate → PPi + H+ + AMP + Sinapoyl-CoA  (cytosol)

7. trans-Cinnamate:CoA ligase (AMP-forming) (rxn01613_c0), EC 6.2.1.12
   ATP + CoA + (E)-Cinnamate → PPi + H+ + AMP + Cinnamoyl-CoA  (cytosol)

8. 4-coumarate:CoA ligase (AMP-forming) (rxn04437_c0), EC 6.2.1.12
   ATP + CoA + 5-Hydroxyferulate → PPi + AMP + 5-Hydroxyferuloyl-CoA  (cytosol)

9. FACOAL140(ISO) (rxn05247_c0), EC 6.2.1.3
   ATP + CoA + fa1 → PPi + AMP + fa1coa  (cytosol)

10. FACOAL150(anteiso) (rxn05248_c0), EC 6.2.1.3
   ATP + CoA + fa4 → PPi + AMP + fa4coa  (cytosol)

11. FACOAL150(ISO) (rxn05249_c0), EC 6.2.1.3
   ATP + CoA + fa3 → PPi + AMP + fa3coa  (cytosol)

12. FACOAL160(ISO) (rxn05250_c0), EC 6.2.1.3
   ATP + CoA + fa6 → PPi + AMP + fa6coa  (cytosol)

13. FACOAL170(anteiso) (rxn05251_c0), EC 6.2.1.3
   ATP + CoA + fa12 → PPi + AMP + fa12coa  (cytosol)

14. FACOAL170(ISO) (rxn05252_c0), EC 6.2.1.3
   ATP + CoA + fa11 → PPi + AMP + fa11coa  (cytosol)

15. fatty-acid-CoA ligase (decanoate transport via vectoral Co-A coupling) (rxn08448_c0), EC 6.2.1.3
   ATP [cytosol] + CoA [cytosol] + H+ [extracellular space] + Decanoate [extracellular space] → PPi [cytosol] + 2 H+ [cytosol] + AMP [cytosol] + Decanoyl-CoA [cytosol]

16. decanoyl-CoA hydrolase (rxn08439_c0), EC 3.1.2.2
   H2O + Decanoyl-CoA → H+ + CoA + Decanoate  (cytosol)

17. fatty-acid--CoA ligase (decanoate), peroxisomal (rxn09453_c0), EC 6.2.1.3
   ATP + CoA + Decanoate → PPi + H+ + AMP + Decanoyl-CoA  (cytosol)

18. fatty-acid-CoA ligase (dodecanoate transport via vectoral Co-A coupling) (rxn08449_c0), EC 6.2.1.3
   ATP [cytosol] + CoA [cytosol] + H+ [extracellular space] + ddca [extracellular space] → PPi [cytosol] + 2 H+ [cytosol] + AMP [cytosol] + Lauroyl-CoA [cytosol]

19. lauroyl-CoA hydrolase (rxn08440_c0), EC 3.1.2.2
   H2O + Lauroyl-CoA → H+ + CoA + ddca  (cytosol)

20. acyl-coenzyme A ligase (rxn09452_c0), EC 6.2.1.3
   ATP + CoA + ddca → PPi + H+ + AMP + Lauroyl-CoA  (cytosol)

21. fatty-acid-CoA ligase (tetradecanoate transport via vectoral Co-A coupling) (rxn08450_c0), EC 6.2.1.3
   ATP [cytosol] + CoA [cytosol] + H+ [extracellular space] + Myristic acid [extracellular space] → PPi [cytosol] + 2 H+ [cytosol] + AMP [cytosol] + Myristoyl-CoA [cytosol]

22. myristoyl-CoA hydrolase (rxn08441_c0), EC 3.1.2.2
   H2O + Myristoyl-CoA → H+ + CoA + Myristic acid  (cytosol)

23. acyl-coenzyme A ligase (rxn05736_c0), EC 6.2.1.3
   ATP + CoA + Myristic acid → PPi + H+ + AMP + Myristoyl-CoA  (cytosol)

24. fatty-acid-CoA ligase (tetradecenoate transport via vectoral Co-A coupling) (rxn08451_c0), EC 6.2.1.3
   ATP [cytosol] + CoA [cytosol] + H+ [extracellular space] + tetradecenoate [extracellular space] → PPi [cytosol] + H+ [cytosol] + AMP [cytosol] + Tetradecenoyl-CoA [cytosol]

25. fatty-acid-CoA ligase (hexadecanoate transport via vectoral Co-A coupling) (rxn08452_c0), EC 6.2.1.3
   ATP [cytosol] + CoA [cytosol] + H+ [extracellular space] + Palmitate [extracellular space] → PPi [cytosol] + 2 H+ [cytosol] + AMP [cytosol] + Palmitoyl-CoA [cytosol]

26. Palmitoyl-CoA hydrolase (rxn00943_c0), EC 3.1.2.2
   H2O + Palmitoyl-CoA → H+ + CoA + Palmitate  (cytosol)

27. Palmitate:CoA ligase (AMP-forming) (rxn00947_c0), EC 6.2.1.3
   ATP + CoA + Palmitate → PPi + H+ + AMP + Palmitoyl-CoA  (cytosol)

28. fatty-acid-CoA ligase (hexadecenoate transport via vectoral Co-A coupling) (rxn08453_c0), EC 6.2.1.3
   ATP [cytosol] + CoA [cytosol] + H+ [extracellular space] + hexadecenoate [extracellular space] → PPi [cytosol] + H+ [cytosol] + AMP [cytosol] + Hexadecenoyl-CoA [cytosol]

29. fatty-acid-CoA ligase (octadecanoate transport via vectoral Co-A coupling) (rxn08454_c0), EC 6.2.1.3
   ATP [cytosol] + CoA [cytosol] + H+ [extracellular space] + ocdca [extracellular space] → PPi [cytosol] + 2 H+ [cytosol] + AMP [cytosol] + strcoa [cytosol]

30. Stearoyl-CoA hydrolase (rxn08444_c0), EC 3.1.2.2
   H2O + strcoa → H+ + CoA + ocdca  (cytosol)

31. acyl-coenzyme A ligase (rxn09449_c0), EC 6.2.1.3
   ATP + CoA + ocdca → PPi + H+ + AMP + strcoa  (cytosol)

32. fatty-acid-CoA ligase (octadecenoate transport via vectoral Co-A coupling) (rxn08455_c0), EC 6.2.1.3
   ATP [cytosol] + CoA [cytosol] + H+ [extracellular space] + octadecenoate [extracellular space] → PPi [cytosol] + H+ [cytosol] + AMP [cytosol] + Octadecenoyl-CoA [cytosol]

33. fatty-acid-CoA ligase (hexanoate transport via vectoral Co-A coupling) (rxn08456_c0), EC 6.2.1.3
   ATP [cytosol] + CoA [cytosol] + H+ [extracellular space] + Hexanoate [extracellular space] → PPi [cytosol] + 2 H+ [cytosol] + AMP [cytosol] + Hexanoyl-CoA [cytosol]

34. fatty-acid-CoA ligase (octanoate transport via vectoral Co-A coupling) (rxn08457_c0), EC 6.2.1.3
   ATP [cytosol] + CoA [cytosol] + H+ [extracellular space] + octanoate [extracellular space] → PPi [cytosol] + 2 H+ [cytosol] + AMP [cytosol] + Octanoyl-CoA [cytosol]

35. octanoyl-CoA ligase (rxn09444_c0), EC 6.2.1.3
   ATP + CoA + octanoate → PPi + H+ + AMP + Octanoyl-CoA  (cytosol)

36. fatty-acid--CoA ligase (octadecynoate) (rxn09447_c0), EC 6.2.1.3
   ATP + CoA + octadecynoate → PPi + AMP + Octadecynoyl-CoA  (cytosol)

37. fatty-acid--CoA ligase (Iso-C16:1) (rxn10019_c0), EC 6.2.1.3
   ATP + CoA + Fatty acid (Iso-C16:1) ⇌ PPi + H+ + AMP + Iso-C16:1 CoA  (cytosol)

38. fatty-acid--CoA ligase (anteiso-C17:1) (rxn10020_c0), EC 6.2.1.3
   ATP + CoA + Fatty acid (Anteiso-C17:1) ⇌ PPi + H+ + AMP + Anteiso-C17:1 CoA  (cytosol)

39. fatty-acid--CoA ligase (Iso-C17:1) (rxn10021_c0), EC 6.2.1.3
   ATP + CoA + Fatty acid (Iso-C17:1) ⇌ PPi + H+ + AMP + Iso-C17:1 CoA  (cytosol)

40. fatty-acid--CoA ligase (Iso-C14:0) (rxn10404_c0), EC 6.2.1.3
   ATP + CoA + fa1 → PPi + AMP + Iso-C14:0 CoA  (cytosol)

41. fatty-acid--CoA ligase (anteiso-C15:0) (rxn10405_c0), EC 6.2.1.3
   ATP + CoA + fa4 → PPi + AMP + Anteiso-C15:0 CoA  (cytosol)

42. fatty-acid--CoA ligase (Iso-C15:0) (rxn10406_c0), EC 6.2.1.3
   ATP + CoA + fa3 → PPi + AMP + Iso-C15:0 CoA  (cytosol)

43. fatty-acid--CoA ligase (Iso-C16:0) (rxn10407_c0), EC 6.2.1.3
   ATP + CoA + fa6 → PPi + AMP + Iso-C16:0 CoA  (cytosol)

44. fatty-acid--CoA ligase (Iso-C17:0) (rxn10409_c0), EC 6.2.1.3
   ATP + CoA + fa11 → PPi + AMP + Iso-C17:0 CoA  (cytosol)

45. Icosanoyl-CoA hydrolase (rxn11710_c0), EC 3.1.2.2
   H2O + Icosanoyl-CoA → 2 H+ + CoA + Arachidic acid  (cytosol)

46. Oleoyl-CoA hydrolase (rxn11711_c0), EC 3.1.2.2
   H2O + Oleoyl-CoA → H+ + CoA + Oleate  (cytosol)

47. acyl coa transferase (c18:1(c9)) (rxn12282_c0), EC 6.2.1.3
   ATP + CoA + Oleate → PPi + H+ + AMP + cis-octadec-9-enoyl-coa  (cytosol)

48. Linoleoyl-CoA hydrolase (rxn11712_c0), EC 3.1.2.2
   H2O + Linoleoyl-CoA → 2 H+ + CoA + Linoleate  (cytosol)

49. rxn11713 (rxn11713_c0), EC 3.1.2.2
   H2O + alpha-Linolenoyl-CoA → 2 H+ + CoA + Linolenate  (cytosol)

50. rxn11714 (rxn11714_c0), EC 3.1.2.2
   H2O + (5Z,8Z,11Z,14Z,17Z)-Icosapentaenoyl-CoA → 2 H+ + CoA + Eicosapentaenoic acid  (cytosol)

51. rxn11715 (rxn11715_c0), EC 3.1.2.2
   H2O + (4Z,7Z,10Z,13Z,16Z,19Z)-Docosahexaenoyl-CoA → 2 H+ + CoA + Docosahexaenoic acid  (cytosol)

52. rxn11716 (rxn11716_c0), EC 3.1.2.2
   H2O + gamma-Linolenoyl-CoA → 2 H+ + CoA + Gamolenic acid  (cytosol)

53. rxn11717 (rxn11717_c0), EC 3.1.2.2
   H2O + 8,11,14-Icosatrienoyl-CoA → 2 H+ + CoA + 8,11,14-Icosatrienoate  (cytosol)

54. rxn11718 (rxn11718_c0), EC 3.1.2.2
   H2O + Arachidonyl-CoA → 2 H+ + CoA + Arachidonate  (cytosol)